Reactions with no subsystem in Lactococcus cremoris subsp. cremoris MG1363
Subsystem of iNF517_standlized (Lactobacillus_reuteri_MM41A_GEM), a genome-scale metabolic model of Lactococcus cremoris subsp. cremoris MG1363. It holds 104 reactions and 67 genes.

- H+ + Nicotinamide adenine dinucleotide - reduced + Phenylacetaldehyde <-> Nicotinamide adenine dinucleotide + Phenylethyl alcohol in the cytosol. Aryl alcohol dehydrogenase, encoded by LLMG_RS09975.
- Acyl carrier protein + H2O -> Apoprotein + H+ + Pantetheine 4'-phosphate in the cytosol. Acyl carrier protein phosphodiesterase, encoded by LLMG_RS02035 or LLMG_RS00655.
- Apoprotein + Coenzyme A -> Acyl carrier protein + H+ + Adenosine 3',5'-bisphosphate in the cytosol. Acyl carrier protein synthase, encoded by LLMG_RS08960 and LLMG_RS08575.
- Acyl carrier protein + Malonyl CoA -> Coenzyme A + Malonyl acyl carrier protein in the cytosol. Malonyl CoAacyl carrier protein S malonyltransferase, encoded by LLMG_RS08955.
- Acetyl-CoA + H+ + Malonyl acyl carrier protein -> Acetoacetyl acyl carrier protein + CO2 + Coenzyme A in the cytosol. Beta ketoacyl ACP synthase III, no gene assigned.
- Acetoacetyl acyl carrier protein + H+ + Nicotinamide adenine dinucleotide phosphate - reduced -> 3R 3 Hydroxybutanoyl acyl carrier protein + Nicotinamide adenine dinucleotide phosphate in the cytosol. 3R 3 Hydroxybutanoyl acyl carrier proteinNADP oxidoreductase, encoded by LLMG_RS08950.
- 3R 3 Hydroxybutanoyl acyl carrier protein -> But 2 enoyl acyl carrier protein + H2O in the cytosol. 3R 3 Hydroxybutanoyl acyl carrier protein hydro lyase, encoded by LLMG_RS02815 or LLMG_RS08935.
- But 2 enoyl acyl carrier protein + H+ + Nicotinamide adenine dinucleotide - reduced -> Butyryl acyl carrier protein + Nicotinamide adenine dinucleotide in the cytosol. Butyryl acyl carrier proteinmalonyl CoA C acyltransferase, encoded by LLMG_RS02820.
- Butyryl acyl carrier protein + H+ + Malonyl acyl carrier protein -> 3 Oxohexanoyl acyl carrier protein + Acyl carrier protein + CO2 in the cytosol. Butyryl acyl carrier proteinmalonyl acyl carrier proteinC acyltransferase decarboxylating, encoded by LLMG_RS08945.
- 3 Oxohexanoyl acyl carrier protein + H+ + Nicotinamide adenine dinucleotide phosphate - reduced -> 3 Hydroxyhexanoyl acp + Nicotinamide adenine dinucleotide phosphate in the cytosol. 3R 3 Hydroxyhexanoyl acyl carrier proteinNADP oxidoreductase, encoded by LLMG_RS08950.
- 3 Hydroxyhexanoyl acp -> Trans Hex 2 enoyl acp + H2O in the cytosol. 3R 3 Hydroxybutanoyl acyl carrier protein hydro lyase, encoded by LLMG_RS02815 or LLMG_RS08935.
- Trans Hex 2 enoyl acp + H+ + Nicotinamide adenine dinucleotide - reduced -> Hexanoyl acyl carrier protein + Nicotinamide adenine dinucleotide in the cytosol. Hexanoyl acyl carrier proteinmalonyl CoA C acyltransferase, encoded by LLMG_RS02820.
- H+ + Hexanoyl acyl carrier protein + Malonyl acyl carrier protein -> 3 Oxooctanoyl acyl carrier protein + Acyl carrier protein + CO2 in the cytosol. Hexanoyl acyl carrier proteinmalonyl acyl carrier protein C acyltransferase, encoded by LLMG_RS08945.
- 3 Oxooctanoyl acyl carrier protein + H+ + Nicotinamide adenine dinucleotide phosphate - reduced -> 3 Hydroxyoctanoyl acyl carrier protein + Nicotinamide adenine dinucleotide phosphate in the cytosol. 3R 3 Hydroxyoctanoyl acyl carrier proteinNADP oxidoreductase, encoded by LLMG_RS08950.
- 3 Hydroxyoctanoyl acyl carrier protein -> Trans Oct 2 enoyl acp + H2O in the cytosol. 3R 3 Hydroxybutanoyl acyl carrier protein hydro lyase, encoded by LLMG_RS02815 or LLMG_RS08935.
- Trans Oct 2 enoyl acp + H+ + Nicotinamide adenine dinucleotide - reduced -> Nicotinamide adenine dinucleotide + Octanoyl acyl carrier protein in the cytosol. Octanoyl acyl carrier proteinmalonyl CoA C acyltransferase, encoded by LLMG_RS02820.
- H+ + Malonyl acyl carrier protein + Octanoyl acyl carrier protein -> 3 Oxodecanoyl acyl carrier protein + Acyl carrier protein + CO2 in the cytosol. Octanoyl acyl carrier proteinmalonyl acyl carrier protein C acyltransferase decarboxylating, encoded by LLMG_RS08945.
- 3 Oxodecanoyl acyl carrier protein + H+ + Nicotinamide adenine dinucleotide phosphate - reduced -> 3R 3 Hydroxydecanoyl acyl carrier protein + Nicotinamide adenine dinucleotide phosphate in the cytosol. 3R 3 Hydroxydecanoyl acyl carrier proteinNADP oxidoreductase, encoded by LLMG_RS08950.
- 3R 3 Hydroxydecanoyl acyl carrier protein -> Trans Dec 2 enoyl acyl carrier protein + H2O in the cytosol. 3R 3 Hydroxybutanoyl acyl carrier protein hydro lyase, encoded by LLMG_RS02815 or LLMG_RS08935.
- Trans Dec 2 enoyl acyl carrier protein + H+ + Nicotinamide adenine dinucleotide - reduced -> Decanoyl acyl carrier protein + Nicotinamide adenine dinucleotide in the cytosol. Decanoyl acyl carrier proteinmalonyl CoA C acyltransferase, encoded by LLMG_RS02820.
- Decanoyl acyl carrier protein + H+ + Malonyl acyl carrier protein -> 3 Oxododecanoyl acyl carrier protein + Acyl carrier protein + CO2 in the cytosol. Decanoyl acyl carrier proteinmalonyl acyl carrier protein C acyltransferase, encoded by LLMG_RS08945.
- 3 Oxododecanoyl acyl carrier protein + H+ + Nicotinamide adenine dinucleotide phosphate - reduced -> 3 Hydroxydodecanoyl acyl carrier protein + Nicotinamide adenine dinucleotide phosphate in the cytosol. 3R 3 Hydroxydodecanoyl acyl carrier proteinNADP oxidoreductase, encoded by LLMG_RS08950.
- 3 Hydroxydodecanoyl acyl carrier protein -> Trans Dodec 2 enoyl acyl carrier protein + H2O in the cytosol. 3R 3 Hydroxybutanoyl acyl carrier protein hydro lyase, encoded by LLMG_RS02815 or LLMG_RS08935.
- Trans Dodec 2 enoyl acyl carrier protein + H+ + Nicotinamide adenine dinucleotide - reduced -> Dodecanoyl acyl carrier protein + Nicotinamide adenine dinucleotide in the cytosol. Dodecanoyl acyl carrier protein malonyl CoA C acyltransferase, encoded by LLMG_RS02820.
- Dodecanoyl acyl carrier protein + H+ + Malonyl acyl carrier protein -> 3 Oxotetradecanoyl acyl carrier protein + Acyl carrier protein + CO2 in the cytosol. Dodecanoyl acyl carrier proteinmalonyl acyl carrier protein C acyltransferase, encoded by LLMG_RS08945.
- 3 Oxotetradecanoyl acyl carrier protein + H+ + Nicotinamide adenine dinucleotide phosphate - reduced -> 3R 3 Hydroxytetradecanoyl acyl carrier protein + Nicotinamide adenine dinucleotide phosphate in the cytosol. 3R 3 Hydroxytetradecanoyl acyl carrier proteinNADP oxidoreductase, encoded by LLMG_RS08950.
- 3R 3 Hydroxytetradecanoyl acyl carrier protein -> Trans Tetradec 2 enoyl acyl carrier protein + H2O in the cytosol. 3R 3 Hydroxypalmitoyl acyl carrier protein hydro lyase, encoded by LLMG_RS02815 or LLMG_RS08935.
- Trans Tetradec 2 enoyl acyl carrier protein <-> Cis Tetradec 2 enoyl acyl carrier protein in the cytosol. Fatty acid enoyl isomerase FabM reaction, no gene assigned.
- 0.03 Cis Hexadec 2 enoyl acyl carrier protein + 0.005 Cis Tetradec 2 enoyl acyl carrier protein + 0.01 1 Acyl sn glycerol 3 phosphate lactis specific + 0.13 Cyclopropanoyl octadecanoyl acyl carrier protein + 0.295 Hexadecanoyl acyl carrier protein + 0.01 Octadecanoyl acyl carrier protein + 0.44 Cis Octadec 2 enoyl acyl carrier protein + 0.09 Tetradecanoyl acyl carrier protein -> Acyl carrier protein + 0.01 Phosphatidic acid Lactis specific in the cytosol. 1 Acyl glycerol 3 phosphate acyltransferase lactis specific specific, encoded by LLMG_RS00635.
- CTP + H+ + 0.01 Phosphatidic acid Lactis specific <-> 0.01 CDPdiacylglycerol lactis specific + Diphosphate in the cytosol. CDP Diacylglycerol synthetase Lactis specific, encoded by LLMG_RS12105.
- 0.01 CDPdiacylglycerol lactis specific + Glycerol 3-phosphate <-> CMP + H+ + 0.01 Phosphatidylglycerophosphate lactis specific in the cytosol. Phosphatidylglycerol synthase lactis specific, encoded by LLMG_RS11155.
- H2O + 0.01 Phosphatidylglycerophosphate lactis specific -> 0.01 Phospatidylglycerol Lactis specific + Phosphate in the cytosol. Phosphatidylglycerol phosphate phosphatase Lactis specific, no gene assigned.
- 0.0064 Polysaccharide units Lactis specific + 0.00074 DNA composition lactis specific + 0.00015 Lipoteichoic acid n16 with 0 38 ala and 062 gal + 0.119 Peptidoglycan + 0.004201 Protein for biomass lactis specific v3 + 0.00329 RNA biosynthesis lactis + 39.4 ATP + 0.000138 Cardiolipin lactis specific + 0.0002 Coenzyme A + 9.6e-05 Diglucosyl 1 2 diacylglycerol + 39.4 H2O + 1.3e-05 1 lysyl phosphatidyl glycerol lactis specific + 1.3e-05 Monoglucosyl 1 2 diacylglycerol + 0.002 Nicotinamide adenine dinucleotide + 6.1e-05 Phospatidylglycerol Lactis specific + 1e-05 5,6,7,8-Tetrahydrofolate + 1e-05 Thiamine diphosphate + 0.0002 Undecaprenyl diphosphate -> 39.4 ADP + 39.4 H+ + 39.4 Phosphate in the cytosol. Biomass equation LLA specific, no gene assigned.
- 0.0064 Polysaccharide units Lactis specific + 0.00074 DNA composition lactis specific + 0.00015 Lipoteichoic acid n16 with 0 38 ala and 062 gal + 0.119 Peptidoglycan + 0.004201 Protein for biomass lactis specific v3 + 0.00329 RNA biosynthesis lactis + 0.000138 Cardiolipin lactis specific + 0.0002 Coenzyme A + 9.6e-05 Diglucosyl 1 2 diacylglycerol + H2O + 1.3e-05 1 lysyl phosphatidyl glycerol lactis specific + 1.3e-05 Monoglucosyl 1 2 diacylglycerol + 0.002 Nicotinamide adenine dinucleotide + 6.1e-05 Phospatidylglycerol Lactis specific + 1e-05 5,6,7,8-Tetrahydrofolate + 1e-05 Thiamine diphosphate + 0.0002 Undecaprenyl diphosphate -> in the cytosol. Biomass equation LLA specific, no gene assigned. Closed in the default model.
- 0.02 Phospatidylglycerol Lactis specific <-> 0.01 Cardiolipin lactis specific + Glycerol in the cytosol. Cardiolipin Synthase lactis specific, encoded by LLMG_RS07830.
- L-Lysine-tRNA (Lys) + 0.01 Phospatidylglycerol Lactis specific -> 0.01 1 lysyl phosphatidyl glycerol lactis specific + TRNA(Lys) in the cytosol. Lysylphosphatidyl glycerol synthetase, no gene assigned.
- ATP + L-Lysine + TRNA(Lys) -> AMP + H+ + L-Lysine-tRNA (Lys) + Diphosphate in the cytosol. Lysyl tRNA synthetase, encoded by LLMG_RS01995.
- 0.086 L-Alanyl-tRNA(Ala) + 0.041 L-Arginyl-tRNA(Arg) + 0.059 L-Asparaginyl-tRNA(Asn) + 0.031 L-Aspartyl-tRNA(Asp) + 0.306 ATP + 0.034 L-Cysteinyl-tRNA(Cys) + 0.064 L-Glutaminyl-tRNA(Gln) + 0.036 L-Glutamyl-tRNA(Glu) + 0.092 Glycyl-tRNA(Gly) + 2 GTP + 2.306 H2O + 0.015 L-Histidyl-tRNA(His) + 0.061 L-Isoleucyl-tRNA(Ile) + 0.087 L-Leucyl-tRNA(Leu) + 0.072 L-Lysine-tRNA (Lys) + 0.025 L-Methionyl-tRNA (Met) + 0.038 L-Phenylalanyl-tRNA(Phe) + 0.035 L-Prolyl-tRNA(Pro) + 0.051 L-Seryl-tRNA(Ser) + 0.056 L-Threonyl-tRNA(Thr) + 0.017 L-Tryptophanyl-tRNA(Trp) + 0.027 L-Tyrosyl-tRNA(Tyr) + 0.072 L-Valyl-tRNA(Val) -> 0.001 Protein for biomass Lactis specific v1 + 0.306 ADP + 2 GDP + 2.306 H+ + 2.306 Phosphate + 0.086 TRNA(Ala) + 0.041 TRNA(Arg) + 0.059 TRNA Asn C10H17O10PR2 + 0.031 TRNA(Asp) + 0.034 TRNA(Cys) + 0.064 TRNA(Gln) + 0.036 TRNA (Glu) + 0.092 TRNA(Gly) + 0.015 TRNA(His) + 0.061 TRNA(Ile) + 0.087 TRNA(Leu) + 0.072 TRNA(Lys) + 0.025 TRNA(Met) + 0.038 TRNA(Phe) + 0.035 TRNA(Pro) + 0.051 TRNA(Ser) + 0.056 TRNA(Thr) + 0.017 TRNA(Trp) + 0.027 TRNA(Tyr) + 0.072 TRNA(Val) in the cytosol. Protein synthesis LLA for lactis v1, no gene assigned. Closed in the default model.
- L-Alanine + ATP + TRNA(Ala) -> L-Alanyl-tRNA(Ala) + AMP + H+ + Diphosphate in the cytosol. Alanyl tRNA synthetase, encoded by LLMG_RS09540.
- 0.087 L-Alanyl-tRNA(Ala) + 0.042 L-Arginyl-tRNA(Arg) + 0.047 L-Asparaginyl-tRNA(Asn) + 0.047 L-Aspartyl-tRNA(Asp) + 0.306 ATP + 0.049 L-Cysteinyl-tRNA(Cys) + 0.055 L-Glutaminyl-tRNA(Gln) + 0.055 L-Glutamyl-tRNA(Glu) + 0.059 Glycyl-tRNA(Gly) + 2 GTP + 2.307 H2O + 0.018 L-Histidyl-tRNA(His) + 0.058 L-Isoleucyl-tRNA(Ile) + 0.088 L-Leucyl-tRNA(Leu) + 0.056 L-Lysine-tRNA (Lys) + 0.02 L-Methionyl-tRNA (Met) + 0.04 L-Phenylalanyl-tRNA(Phe) + 0.043 L-Prolyl-tRNA(Pro) + 0.059 L-Seryl-tRNA(Ser) + 0.066 L-Threonyl-tRNA(Thr) + 0.008 L-Tryptophanyl-tRNA(Trp) + 0.03 L-Tyrosyl-tRNA(Tyr) + 0.073 L-Valyl-tRNA(Val) -> 0.001 Protein for biomass lactis specific v3 + 0.306 ADP + 2 GDP + 2.306 H+ + 2.306 Phosphate + 0.087 TRNA(Ala) + 0.042 TRNA(Arg) + 0.047 TRNA Asn C10H17O10PR2 + 0.047 TRNA(Asp) + 0.049 TRNA(Cys) + 0.055 TRNA(Gln) + 0.055 TRNA (Glu) + 0.059 TRNA(Gly) + 0.018 TRNA(His) + 0.058 TRNA(Ile) + 0.088 TRNA(Leu) + 0.056 TRNA(Lys) + 0.02 TRNA(Met) + 0.04 TRNA(Phe) + 0.043 TRNA(Pro) + 0.059 TRNA(Ser) + 0.066 TRNA(Thr) + 0.008 TRNA(Trp) + 0.03 TRNA(Tyr) + 0.073 TRNA(Val) in the cytosol. Protein synthesis LLA for lactis v3, no gene assigned.
- ATP + L-Cysteine + TRNA(Cys) -> AMP + L-Cysteinyl-tRNA(Cys) + H+ + Diphosphate in the cytosol. Cysteinyl tRNA synthetase, encoded by LLMG_RS10195.
- ATP + L-Glutamate + TRNA(Gln) -> AMP + Glutamine tRNA charged with glutamate + H+ + Diphosphate in the cytosol. Glutamyl tRNAgln synthetase, encoded by LLMG_RS11690.
- ATP + Glutamine tRNA charged with glutamate + Ammonium -> AMP + L-Glutaminyl-tRNA(Gln) + H+ + Diphosphate in the cytosol. Glutaminyl tRNA synthetase, encoded by LLMG_RS00940 and LLMG_RS00935 and LLMG_RS00930.
- ATP + Glycine + TRNA(Gly) -> AMP + Glycyl-tRNA(Gly) + H+ + Diphosphate in the cytosol. Glycyl tRNA synthetase, encoded by LLMG_RS07450 and LLMG_RS07455.
- ATP + L-Histidine + TRNA(His) -> AMP + H+ + L-Histidyl-tRNA(His) + Diphosphate in the cytosol. Histidyl tRNA synthetase, encoded by LLMG_RS11125 or LLMG_RS06580.
- ATP + L-Isoleucine + TRNA(Ile) -> AMP + H+ + L-Isoleucyl-tRNA(Ile) + Diphosphate in the cytosol. Isoleucyl tRNA synthetase, encoded by LLMG_RS10255.
- ATP + L-Methionine + TRNA(Met) -> AMP + H+ + L-Methionyl-tRNA (Met) + Diphosphate in the cytosol. Methionyl tRNA synthetase, encoded by LLMG_RS08860.
- ATP + L-Phenylalanine + TRNA(Phe) -> AMP + H+ + L-Phenylalanyl-tRNA(Phe) + Diphosphate in the cytosol. Phenylalanyl tRNA synthetase, encoded by LLMG_RS11025 and LLMG_RS11030.
- ATP + L-Serine + TRNA(Ser) -> AMP + H+ + Diphosphate + L-Seryl-tRNA(Ser) in the cytosol. Seryl tRNA synthetase, encoded by LLMG_RS03735.
- 0.01 Diglucosyl 1 2 diacylglycerol + 0.16 Phospatidylglycerol Lactis specific -> 0.16 1 2 diacylglycerol lactis specific + 0.01 Lipoteichoic acid n16 Lactis specific in the cytosol. Lipoteichoic acid synthase LPL specific, no gene assigned.
- 0.01 1 2 diacylglycerol lactis specific + 2 UDPglucose -> 0.01 Diglucosyl 1 2 diacylglycerol + 2 H+ + 2 UDP in the cytosol. 1 2 diacylglycerol 3 glucosyltransferase Lactis specific, encoded by LLMG_RS12135 and LLMG_RS12140.
- 0.01 1 2 diacylglycerol lactis specific + ATP -> ADP + H+ + 0.01 Phosphatidic acid Lactis specific in the cytosol. Diacylglycerol kinase Lactis specific, encoded by LLMG_RS07495.
- H2O + 0.01 Phosphatidic acid Lactis specific -> 0.01 1 2 diacylglycerol lactis specific + Phosphate in the cytosol. Phosphatidic acid phosphatase, no gene assigned.
- 0.01 1 2 diacylglycerol lactis specific + UDPglucose -> H+ + 0.01 Monoglucosyl 1 2 diacylglycerol + UDP in the cytosol. UDP glucosyltransferase monoacylglycerol, encoded by LLMG_RS04660.
- 0.01 Monoglucosyl 1 2 diacylglycerol + UDPglucose -> 0.01 Diglucosyl 1 2 diacylglycerol + H+ + UDP in the cytosol. UDP glucosyltransferase diacylglycerol, encoded by LLMG_RS04660.
- 0.01 Lipoteichoic acid n16 Lactis specific + 6 D-Alanine + 6 ATP -> 0.01 Lipoteichoic acid n16 with 038 ala substitutions + 6 ADP + 6 Phosphate in the cytosol. D Alanine lipoteichoic acid ligase, encoded by LLMG_RS06170 and LLMG_RS06160 and LLMG_RS06165 and LLMG_RS06175.
- 0.01 Lipoteichoic acid n16 with 038 ala substitutions + 9.8 UDPgalactose -> 0.01 Lipoteichoic acid n16 with 0 38 ala and 062 gal + 9.8 H+ + 9.8 UDP in the cytosol. Galactose lipoteichoic acid ligase, no gene assigned.
- 0.03 Cis Hexadec 2 enoyl acyl carrier protein + 0.005 Cis Tetradec 2 enoyl acyl carrier protein + 0.13 Cyclopropanoyl octadecanoyl acyl carrier protein + Glycerol 3-phosphate + 0.295 Hexadecanoyl acyl carrier protein + 0.01 Octadecanoyl acyl carrier protein + 0.44 Cis Octadec 2 enoyl acyl carrier protein + 0.09 Tetradecanoyl acyl carrier protein -> Acyl carrier protein + 0.01 1 Acyl sn glycerol 3 phosphate lactis specific in the cytosol. Glycerol 3 phosphate acyltransferase Lactis specific, no gene assigned.
- Trans Tetradec 2 enoyl acyl carrier protein + H+ + Nicotinamide adenine dinucleotide - reduced -> Nicotinamide adenine dinucleotide + Tetradecanoyl acyl carrier protein in the cytosol. Tetradecanoyl acyl carrier proteinmalonyl CoA C acyltransferase, encoded by LLMG_RS02820.
- H+ + Malonyl acyl carrier protein + Tetradecanoyl acyl carrier protein -> 3 Oxohexadecanoyl acp + Acyl carrier protein + CO2 in the cytosol. Tetradecanoyl acyl carrier proteinmalonyl acyl carrier protein C acyltransferase, encoded by LLMG_RS08945.
- 3 Oxohexadecanoyl acp + H+ + Nicotinamide adenine dinucleotide phosphate - reduced -> 3R 3 Hydroxypalmitoyl acyl carrier protein + Nicotinamide adenine dinucleotide phosphate in the cytosol. 3R 3 Hydroxypalmitoyl acyl carrier proteinNADP oxidoreductase, encoded by LLMG_RS08950.
- 3R 3 Hydroxypalmitoyl acyl carrier protein -> Trans Hexadec 2 enoyl acyl carrier protein + H2O in the cytosol. 3R 3 Hydroxypalmitoyl acyl carrier protein hydro lyase, encoded by LLMG_RS08935 or LLMG_RS02815.
- Trans Hexadec 2 enoyl acyl carrier protein <-> Cis Hexadec 2 enoyl acyl carrier protein in the cytosol. Fatty acid enoyl isomerase FabM reaction, no gene assigned.
- Trans Hexadec 2 enoyl acyl carrier protein + H+ + Nicotinamide adenine dinucleotide - reduced -> Hexadecanoyl acyl carrier protein + Nicotinamide adenine dinucleotide in the cytosol. Hexadecanoyl acyl carrier proteinmalonyl CoA C acyltransferase, encoded by LLMG_RS02820.
- H+ + Hexadecanoyl acyl carrier protein + Malonyl acyl carrier protein -> 3 Oxooctadecanoyl acp + Acyl carrier protein + CO2 in the cytosol. Hexadecanoyl acyl carrier proteinmalonyl acyl carrier protein C acyltransferase, encoded by LLMG_RS08945.
- 3 Oxooctadecanoyl acp + H+ + Nicotinamide adenine dinucleotide phosphate - reduced -> 3R 3 Hydroxyoctadecanoyl acyl carrier protein + Nicotinamide adenine dinucleotide phosphate in the cytosol. 3R 3 Hydroxyoctadecanoyl acyl carrier proteinNADP oxidoreductase, encoded by LLMG_RS08950.
- 3R 3 Hydroxyoctadecanoyl acyl carrier protein -> Trans Octadec 2 enoyl acyl carrier protein + H2O in the cytosol. 3R 3 Hydroxyoctadecanoyl acyl carrier protein hydro lyase, encoded by LLMG_RS08935 or LLMG_RS02815.
- Trans Octadec 2 enoyl acyl carrier protein <-> Cis Octadec 2 enoyl acyl carrier protein in the cytosol. Fatty acid enoyl isomerase FabM reaction 181, no gene assigned.
- S-Adenosyl-L-methionine + Cis Octadec 2 enoyl acyl carrier protein -> S-Adenosyl-L-homocysteine + Cyclopropanoyl octadecanoyl acyl carrier protein + H+ in the cytosol. Cyclopropane fatty acid synthase n180, encoded by LLMG_RS10800.
- Trans Octadec 2 enoyl acyl carrier protein + H+ + Nicotinamide adenine dinucleotide - reduced -> Nicotinamide adenine dinucleotide + Octadecanoyl acyl carrier protein in the cytosol. Octadecanoyl acyl carrier proteinmalonyl CoA C acyltransferase, encoded by LLMG_RS02820.
- H2O + H+ + N6 Acetyl LL 2 6 diaminoheptanedioate -> LL-2,6-Diaminoheptanedioate + Acetate in the cytosol. Acetyl diaminopimelate deacetylase, encoded by LLMG_RS01525.
- L-Arginine + H2O -> L-Citrulline + H+ + Ammonia in the cytosol. Arginine deiminase, encoded by LLMG_RS11595.
- H+ + Nicotinamide adenine dinucleotide phosphate - reduced + L Ornithine + Pyruvate <-> N5 L 1 carboxyethyl L ornithine + H2O + Nicotinamide adenine dinucleotide phosphate in the cytosol. N5 carboxyethyl ornithine synthase, encoded by LLMG_RS06255.
- CDPglycerol + Undecaprenyl diphospho N acetylglucosamine N acetylmannosamine -> CMP + H+ + Undecaprenyl diphospho N acetylglucosamine N acetylmannosamine glycerolphosphate in the cytosol. CDP glycerol glycerophosphotransferase, encoded by LLMG_RS08075.
- 25 CDPribitol + Undecaprenyl diphospho N acetylglucosamine N acetylmannosamine glycerolphosphate -> 25 CMP + 25 H+ + Undecaprenyl teichoic acid with ribitol in the cytosol. CDP ribitol phosphoribitoltransferase 25 units with ribitol P, encoded by LLMG_RS08070 and LLMG_RS08170 and LLMG_RS08165.
- Chitin monomer + H2O -> N-Acetyl-D-glucosamine in the cytosol. Chitinase intracellular, encoded by LLMG_RS11045.
- DTDP 6 deoxy L mannose + 4 H2O + 2 UDPglucose + UDPgalactose <-> Polysaccharide units Lactis specific + DTDP + 5 H+ + 2 UDP + UMP in the cytosol. CPS synthase complex LLA specific, no gene assigned.
- DCMP + H2O -> DUMP + Ammonia in the cytosol. DCMP deaminase, encoded by LLMG_RS07150.
- 1,4-Dihydroxy-2-naphthoate + Nicotinamide adenine dinucleotide + All-trans-Octaprenyl diphosphate -> 2-Demethylmenaquinone 8 + CO2 + Nicotinamide adenine dinucleotide - reduced + Diphosphate in the cytosol. 1 4 dihydroxy 2 naphthoate octaprenyltransferase, encoded by LLMG_RS01040.
- 1.37 ATP + 0.32 DATP + 0.18 DCTP + 0.18 DGTP + 0.32 DTTP + 1.37 H2O -> 0.01 DNA composition lactis specific + 1.37 ADP + 1.37 H+ + 1.37 Phosphate + Diphosphate in the cytosol. DNA synthesis LLA specific, no gene assigned.
- Fumarate + H+ + Nicotinamide adenine dinucleotide - reduced <-> Nicotinamide adenine dinucleotide + Succinate in the cytosol. Fumarate reductase NADH, encoded by LLMG_RS07275.
- D-Galactose <-> Alpha D galactose in the cytosol. Aldose 1 epimerase, encoded by LLMG_RS11215.
- Alpha D galactose + ATP -> ADP + Alpha-D-Galactose 1-phosphate + H+ in the cytosol. Galactokinase, encoded by LLMG_RS11210.
- Acetyl-CoA + N Hydroxyarylamine -> N Acetoxyarylamine + Coenzyme A in the cytosol. N hydroxyarylamine O acetyltransferase, encoded by LLMG_RS02545.
- H+ + L-Malate -> CO2 + L-Lactate in the cytosol. Malolactic enzyme, encoded by LLMG_RS08250.
- H+ + Nicotinamide adenine dinucleotide - reduced + O2 -> Hydrogen peroxide + Nicotinamide adenine dinucleotide in the cytosol. NADH oxidase (EC 1.6.3.1, 1.6.3.3), encoded by LLMG_RS08890 or LLMG_RS02085.
- 2 H+ + 2 Nicotinamide adenine dinucleotide - reduced + O2 -> 2 H2O + 2 Nicotinamide adenine dinucleotide in the cytosol. NADH oxidase H2O forming, encoded by LLMG_RS02085 or LLMG_RS08890. Closed in the default model.
- Hydrogen peroxide + H+ + Nicotinamide adenine dinucleotide - reduced -> 2 H2O + Nicotinamide adenine dinucleotide in the cytosol. NADH peroxidase (EC 1.11.1.1), encoded by LLMG_RS02085. Closed in the default model.
- L Ornithine -> H+ + Ammonia + L-Proline in the cytosol. Ornithine cyclodeaminase, encoded by LLMG_RS05835.
- Undecaprenyl-diphospho-N-acetylmuramoyl-(N-acetylglucosamine)-L-alanyl-D-glutamyl-L-lysyl-D-alanyl-D-alanine -> Peptidoglycan + Undecaprenyl diphosphate in the cytosol. Peptidoglycan glycosyltransferase, encoded by (LLMG_RS11990 and LLMG_RS02600 and LLMG_RS08445) or (LLMG_RS11990 and LLMG_RS02600 and LLMG_RS01845).
- Farnesyl diphosphate + 4 Isopentenyl diphosphate -> All-trans-Heptaprenyl diphosphate + 4 Diphosphate in the cytosol. Prenyl transferase, encoded by LLMG_RS01035.
- Phosphate + Pyrimidine nucleoside <-> Pyrimidine + Alpha-D-Ribose 1-phosphate in the cytosol. Pyrimidine nucleoside phosphorylase pyrimidine nucleoside, encoded by LLMG_RS05380.
- 0.66 ATP + 0.2 CTP + 0.32 GTP + 0.4 H2O + 0.22 UTP -> 0.01 RNA biosynthesis lactis + 0.4 ADP + 0.4 H+ + 0.4 Phosphate + Diphosphate in the cytosol. RNA synthesis lactis specific, no gene assigned.
- Sedoheptulose 7-phosphate <-> D Glycero D manno heptose 7 phosphate in the cytosol. Sedoheptulose 7 phosphate isomerase, encoded by LLMG_RS11765.
- GTP + Thymidine -> DTMP + GDP + H+ in the cytosol. Thymidine kinase GTPThymidine, encoded by LLMG_RS02890.
- 4-Methyl-2-oxopentanoate + L-Tyrosine <-> 3-(4-Hydroxyphenyl)pyruvate + L-Leucine in the cytosol. Aromatic amino acid aminotransferase tyrosine, encoded by LLMG_RS00370.
- (S)-3-Methyl-2-oxopentanoate + L-Tyrosine <-> 3-(4-Hydroxyphenyl)pyruvate + L-Isoleucine in the cytosol. Aromatic amino acid aminotransferase tyrosine, encoded by LLMG_RS00370.
- Phenylpyruvate + L-Tyrosine <-> 3-(4-Hydroxyphenyl)pyruvate + L-Phenylalanine in the cytosol. Aromatic amino acid aminotransferase tyrosine, encoded by LLMG_RS00370.
- Indolepyruvate + L-Tyrosine <-> 3-(4-Hydroxyphenyl)pyruvate + L-Tryptophan in the cytosol. Aromatic amino acid aminotransferase tyrosine, encoded by LLMG_RS00370.
- Indolepyruvate + L-Phenylalanine <-> Phenylpyruvate + L-Tryptophan in the cytosol. Aromatic amino acid aminotransferase phenylalanine, encoded by LLMG_RS00370.
- 4-Methyl-2-oxopentanoate + L-Phenylalanine <-> L-Leucine + Phenylpyruvate in the cytosol. Aromatic amino acid aminotransferase phenylalanine, encoded by LLMG_RS00370.
- 4-Methyl-2-oxopentanoate + L-Tryptophan <-> Indolepyruvate + L-Leucine in the cytosol. Aromatic amino acid aminotransferase tryptophan, encoded by LLMG_RS00370.
- (S)-3-Methyl-2-oxopentanoate + L-Tryptophan <-> L-Isoleucine + Indolepyruvate in the cytosol. Aromatic amino acid aminotransferase tryptophan, encoded by LLMG_RS00370.
- (S)-3-Methyl-2-oxopentanoate + L-Phenylalanine <-> L-Isoleucine + Phenylpyruvate in the cytosol. Aromatic amino acid aminotransferase phenylalanine, encoded by LLMG_RS00370.